One subsystem of AGORA2 Enterococcus faecium HF50105, a genome-scale metabolic model of Enterococcus faecium HF50105, version 2.01: 101 reactions and 6 genes.

reaction | equation | compartment | EC | gene rule | PMID
2-methylpropionyl-ACPmalonyl-[acyl-carrier-protein] C-acyltransferase (decarboxylating) | 2-methylpropionyl-ACP,isobutyryl-ACP + H+ + Malonyl-[acyl-carrier protein] => 4-methyl-3-oxo-pentanoyl-ACP + acyl carrier protein + CO2 | cytosol | 2.3.1.41 | SQY_RS10805 and SQY_RS10825 | -
4-methyl-3-oxo-pentanoyl-ACPNADP+ oxidoreductase | 4-methyl-3-oxo-pentanoyl-ACP + H+ + NADPH <=> 4-methyl-3-hydroxy-pentanoyl-ACP + NADP+ | cytosol | 1.1.1.100 | SQY_RS03915 or SQY_RS10810 | -
3-methylbutanoyl-ACPmalonyl-[acyl-carrier-protein] C-acyltransferase (decarboxylating) | 3-methylbutanoyl-ACP,isovaleryl-ACP + H+ + Malonyl-[acyl-carrier protein] => 5-methyl-3-oxo-hexanoyl-ACP + acyl carrier protein + CO2 | cytosol | 2.3.1.41 | SQY_RS10825 and SQY_RS10805 | -
5-methyl-3-oxo-hexanoyl-ACPNADP+ oxidoreductase | 5-methyl-3-oxo-hexanoyl-ACP + H+ + NADPH <=> 5-methyl-3-hydroxy-hexanoyl-ACP + NADP+ | cytosol | 1.1.1.100 | SQY_RS03915 or SQY_RS10810 | -
5-methyl-3-hydroxy-hexanoyl-ACP hydro-lyase | 5-methyl-3-hydroxy-hexanoyl-ACP => 5-methyl-trans-hex-2-enoyl-ACP + H2O | cytosol | 4.2.1.59 | - | -
5-methyl-trans-hex-2-enoyl-ACPNAD+ oxidoreductase (A-specific) | 5-methyl-trans-hex-2-enoyl-ACP + H+ + NADH => 5-methyl-hexanoyl-ACP + NAD+ | cytosol | 1.3.1.9 | SQY_RS09345 | -
5-methyl-hexanoyl-ACPmalonyl-[acyl-carrier-protein] C-acyltransferase (decarboxylating) | 5-methyl-hexanoyl-ACP + H+ + Malonyl-[acyl-carrier protein] => 7-methyl-3-oxo-octanoyl-ACP + acyl carrier protein + CO2 | cytosol | 2.3.1.41 | SQY_RS10805 and SQY_RS10825 | -
7-methyl-3-oxo-octanoyl-ACPNADP+ oxidoreductase | 7-methyl-3-oxo-octanoyl-ACP + H+ + NADPH <=> 7-methyl-3-hydroxy-octanoyl-ACP + NADP+ | cytosol | 1.1.1.100 | SQY_RS10810 or SQY_RS03915 | -
7-methyl-3-hydroxy-octanoyl-ACP hydro-lyase | 7-methyl-3-hydroxy-octanoyl-ACP => 7-methyl-trans-oct-2-enoyl-ACP + H2O | cytosol | 4.2.1.59 | - | -
7-methyl-trans-oct-2-enoyl-ACPNAD+ oxidoreductase (A-specific) | 7-methyl-trans-oct-2-enoyl-ACP + H+ + NADH => 7-methyl-octanoyl-ACP + NAD+ | cytosol | 1.3.1.9 | SQY_RS09345 | -
7-methyl-octanoyl-ACPmalonyl-[acyl-carrier-protein] C-acyltransferase (decarboxylating) | 7-methyl-octanoyl-ACP + H+ + Malonyl-[acyl-carrier protein] => 9-methyl-3-oxo-decanoyl-ACP + acyl carrier protein + CO2 | cytosol | 2.3.1.41 | SQY_RS10825 and SQY_RS10805 | -
9-methyl-3-oxo-decanoyl-ACPNADP+ oxidoreductase | 9-methyl-3-oxo-decanoyl-ACP + H+ + NADPH <=> 9-methyl-3-hydroxy-decanoyl-ACP + NADP+ | cytosol | 1.1.1.100 | SQY_RS03915 or SQY_RS10810 | -
9-methyl-3-hydroxy-decanoyl-ACP hydro-lyase | 9-methyl-3-hydroxy-decanoyl-ACP => 9-methyl-trans-dec-2-enoyl-ACP + H2O | cytosol | 4.2.1.59 | - | -
9-methyl-trans-dec-2-enoyl-ACPNAD+ oxidoreductase (A-specific) | 9-methyl-trans-dec-2-enoyl-ACP + H+ + NADH => 9-methyl-decanoyl-ACP + NAD+ | cytosol | 1.3.1.9 | SQY_RS09345 | -
9-methyl-decanoyl-ACPmalonyl-[acyl-carrier-protein] C-acyltransferase (decarboxylating) | 9-methyl-decanoyl-ACP + H+ + Malonyl-[acyl-carrier protein] => 11-methyl-3-oxo-dodecanoyl-ACP + acyl carrier protein + CO2 | cytosol | 2.3.1.41 | SQY_RS10825 and SQY_RS10805 | -
11-methyl-3-oxo-dodecanoyl-ACPNADP+ oxidoreductase | 11-methyl-3-oxo-dodecanoyl-ACP + H+ + NADPH <=> 11-methyl-3-hydroxy-dodecanoyl-ACP + NADP+ | cytosol | 1.1.1.100 | SQY_RS03915 or SQY_RS10810 | -
11-methyl-3-hydroxy-dodecanoyl-ACP hydro-lyase | 11-methyl-3-hydroxy-dodecanoyl-ACP => 11-methyl-trans-dodec-2-enoyl-ACP + H2O | cytosol | 4.2.1.59 | - | -
11-methyl-trans-dodec-2-enoyl-ACPNAD+ oxidoreductase (A-specific) | 11-methyl-trans-dodec-2-enoyl-ACP + H+ + NADH => 11-methyl-dodecanoyl-ACP + NAD+ | cytosol | 1.3.1.9 | SQY_RS09345 | -
11-methyl-dodecanoyl-ACPmalonyl-[acyl-carrier-protein] C-acyltransferase (decarboxylating) | 11-methyl-dodecanoyl-ACP + H+ + Malonyl-[acyl-carrier protein] => 13-methyl-3-oxo-tetra-decanoyl-ACP + acyl carrier protein + CO2 | cytosol | 2.3.1.41 | SQY_RS10805 and SQY_RS10825 | -
13-methyl-3-oxo-tetra-decanoyl-ACPNADP+ oxidoreductase | 13-methyl-3-oxo-tetra-decanoyl-ACP + H+ + NADPH <=> 13-methyl-3-hydroxy-tetra-decanoyl-ACP + NADP+ | cytosol | 1.1.1.100 | SQY_RS03915 or SQY_RS10810 | -
13-methyl-3-hydroxy-tetra-decanoyl-ACP hydro-lyase | 13-methyl-3-hydroxy-tetra-decanoyl-ACP => 13-methyl-trans-tetra-dec-2-enoyl-ACP + H2O | cytosol | 4.2.1.59 | - | -
13-methyl-trans-tetra-dec-2-enoyl-ACPNAD+ oxidoreductase (A-specific) | 13-methyl-trans-tetra-dec-2-enoyl-ACP + H+ + NADH => 13-methyl-tetra-decanoyl-ACP + NAD+ | cytosol | 1.3.1.9 | SQY_RS09345 | -
13-methyl-tetra-decanoyl-ACPmalonyl-[acyl-carrier-protein] C-acyltransferase (decarboxylating) | 13-methyl-tetra-decanoyl-ACP + H+ + Malonyl-[acyl-carrier protein] => 15-methyl-3-oxo-hexa-decanoyl-ACP + acyl carrier protein + CO2 | cytosol | 2.3.1.41 | SQY_RS10825 and SQY_RS10805 | -
15-methyl-3-oxo-hexa-decanoyl-ACPNADP+ oxidoreductase | 15-methyl-3-oxo-hexa-decanoyl-ACP + H+ + NADPH <=> 15-methyl-3-hydroxy-hexa-decanoyl-ACP + NADP+ | cytosol | 1.1.1.100 | SQY_RS10810 or SQY_RS03915 | -
15-methyl-3-hydroxy-hexa-decanoyl-ACP hydro-lyase | 15-methyl-3-hydroxy-hexa-decanoyl-ACP => 15-methyl-trans-hexa-dec-2-enoyl-ACP + H2O | cytosol | 4.2.1.59 | - | -
15-methyl-trans-hexa-dec-2-enoyl-ACPNAD+ oxidoreductase (A-specific) | 15-methyl-trans-hexa-dec-2-enoyl-ACP + H+ + NADH => 15-methyl-hexa-decanoyl-ACP + NAD+ | cytosol | 1.3.1.9 | SQY_RS09345 | -
4-methyl-3-oxo-hexanoyl-ACPmalonyl-[acyl-carrier-protein] C-acyltransferase (decarboxylating) | 2-methylbutanoyl-ACP,2-methylbutyryl-ACP + H+ + Malonyl-[acyl-carrier protein] => 4-methyl-3-oxo-hexanoyl-ACP + acyl carrier protein + CO2 | cytosol | 2.3.1.41 | SQY_RS10805 and SQY_RS10825 | -
4-methyl-3-oxo-hexanoyl-ACPNADP+ oxidoreductase | 4-methyl-3-oxo-hexanoyl-ACP + H+ + NADPH <=> 4-methyl-3-hydroxy-hexanoyl-ACP + NADP+ | cytosol | 1.1.1.100 | SQY_RS10810 or SQY_RS03915 | -
4-methyl-3-hydroxy-hexanoyl-ACP hydro-lyase | 4-methyl-3-hydroxy-hexanoyl-ACP => 4-methyl-trans-hex-2-enoyl-ACP + H2O | cytosol | 4.2.1.59 | - | -
4-methyl-trans-hex-2-enoyl-ACPNAD+ oxidoreductase (A-specific) | 4-methyl-trans-hex-2-enoyl-ACP + H+ + NADH => 4-methyl-hexanoyl-ACP + NAD+ | cytosol | 1.3.1.9 | SQY_RS09345 | -
4-methyl-hexanoyl-ACPmalonyl-[acyl-carrier-protein] C-acyltransferase (decarboxylating) | 4-methyl-hexanoyl-ACP + H+ + Malonyl-[acyl-carrier protein] => 6-methyl-3-oxo-octanoyl-ACP + acyl carrier protein + CO2 | cytosol | 2.3.1.41 | SQY_RS10805 and SQY_RS10825 | -
6-methyl-3-oxo-octanoyl-ACPNADP+ oxidoreductase | 6-methyl-3-oxo-octanoyl-ACP + H+ + NADPH <=> 6-methyl-3-hydroxy-octanoyl-ACP + NADP+ | cytosol | 1.1.1.100 | SQY_RS03915 or SQY_RS10810 | -
6-methyl-3-hydroxy-octanoyl-ACP hydro-lyase | 6-methyl-3-hydroxy-octanoyl-ACP => 6-methyl-trans-oct-2-enoyl-ACP + H2O | cytosol | 4.2.1.59 | - | -
6-methyl-trans-oct-2-enoyl-ACPNAD+ oxidoreductase (A-specific) | 6-methyl-trans-oct-2-enoyl-ACP + H+ + NADH => 6-methyl-octanoyl-ACP + NAD+ | cytosol | 1.3.1.9 | SQY_RS09345 | -
6-methyl-octanoyl-ACPmalonyl-[acyl-carrier-protein] C-acyltransferase (decarboxylating) | 6-methyl-octanoyl-ACP + H+ + Malonyl-[acyl-carrier protein] => 8-methyl-3-oxo-decanoyl-ACP + acyl carrier protein + CO2 | cytosol | 2.3.1.41 | SQY_RS10825 and SQY_RS10805 | -
8-methyl-3-oxo-decanoyl-ACPNADP+ oxidoreductase | 8-methyl-3-oxo-decanoyl-ACP + H+ + NADPH <=> 8-methyl-3-hydroxy-decanoyl-ACP + NADP+ | cytosol | 1.1.1.100 | SQY_RS03915 or SQY_RS10810 | -
8-methyl-3-hydroxy-decanoyl-ACP hydro-lyase | 8-methyl-3-hydroxy-decanoyl-ACP => 8-methyl-trans-dec-2-enoyl-ACP + H2O | cytosol | 4.2.1.59 | - | -
8-methyl-trans-dec-2-enoyl-ACPNAD+ oxidoreductase (A-specific) | 8-methyl-trans-dec-2-enoyl-ACP + H+ + NADH => 8-methyl-decanoyl-ACP + NAD+ | cytosol | 1.3.1.9 | SQY_RS09345 | -
8-methyl-decanoyl-ACPmalonyl-[acyl-carrier-protein] C-acyltransferase (decarboxylating) | 8-methyl-decanoyl-ACP + H+ + Malonyl-[acyl-carrier protein] => 10-methyl-3-oxo-dodecanoyl-ACP + acyl carrier protein + CO2 | cytosol | 2.3.1.41 | SQY_RS10805 and SQY_RS10825 | -
10-methyl-3-oxo-dodecanoyl-ACPNADP+ oxidoreductase | 10-methyl-3-oxo-dodecanoyl-ACP + H+ + NADPH <=> 10-methyl-3-hydroxy-dodecanoyl-ACP + NADP+ | cytosol | 1.1.1.100 | SQY_RS03915 or SQY_RS10810 | -
10-methyl-3-hydroxy-dodecanoyl-ACP hydro-lyase | 10-methyl-3-hydroxy-dodecanoyl-ACP => 10-methyl-trans-dodec-2-enoyl-ACP + H2O | cytosol | 4.2.1.59 | - | -
10-methyl-trans-dodec-2-enoyl-ACPNAD+ oxidoreductase (A-specific) | 10-methyl-trans-dodec-2-enoyl-ACP + H+ + NADH => 10-methyl-dodecanoyl-ACP + NAD+ | cytosol | 1.3.1.9 | SQY_RS09345 | -
10-methyl-dodecanoyl-ACPmalonyl-[acyl-carrier-protein] C-acyltransferase (decarboxylating) | 10-methyl-dodecanoyl-ACP + H+ + Malonyl-[acyl-carrier protein] => 12-methyl-3-oxo-tetra-decanoyl-ACP + acyl carrier protein + CO2 | cytosol | 2.3.1.41 | SQY_RS10805 and SQY_RS10825 | -
12-methyl-3-oxo-tetra-decanoyl-ACPNADP+ oxidoreductase | 12-methyl-3-oxo-tetra-decanoyl-ACP + H+ + NADPH <=> 12-methyl-3-hydroxy-tetra-decanoyl-ACP + NADP+ | cytosol | 1.1.1.100 | SQY_RS03915 or SQY_RS10810 | -
12-methyl-3-hydroxy-tetra-decanoyl-ACP hydro-lyase | 12-methyl-3-hydroxy-tetra-decanoyl-ACP => 12-methyl-trans-tetra-dec-2-enoyl-ACP + H2O | cytosol | 4.2.1.59 | - | -
12-methyl-trans-tetra-dec-2-enoyl-ACPNAD+ oxidoreductase (A-specific) | 12-methyl-trans-tetra-dec-2-enoyl-ACP + H+ + NADH => 12-methyl-tetra-decanoyl-ACP + NAD+ | cytosol | 1.3.1.9 | SQY_RS09345 | -
12-methyl-tetra-decanoyl-ACPmalonyl-[acyl-carrier-protein] C-acyltransferase (decarboxylating) | 12-methyl-tetra-decanoyl-ACP + H+ + Malonyl-[acyl-carrier protein] => 14-methyl-3-oxo-hexa-decanoyl-ACP + acyl carrier protein + CO2 | cytosol | 2.3.1.41 | SQY_RS10825 and SQY_RS10805 | -
14-methyl-3-oxo-hexa-decanoyl-ACPNADP+ oxidoreductase | 14-methyl-3-oxo-hexa-decanoyl-ACP + H+ + NADPH <=> 14-methyl-3-hydroxy-hexa-decanoyl-ACP + NADP+ | cytosol | 1.1.1.100 | SQY_RS03915 or SQY_RS10810 | -
14-methyl-3-hydroxy-hexa-decanoyl-ACP hydro-lyase | 14-methyl-3-hydroxy-hexa-decanoyl-ACP => 14-methyl-trans-hexa-dec-2-enoyl-ACP + H2O | cytosol | 4.2.1.59 | - | -
14-methyl-trans-hexa-dec-2-enoyl-ACPNAD+ oxidoreductase (A-specific) | 14-methyl-trans-hexa-dec-2-enoyl-ACP + H+ + NADH => 14-methyl-hexa-decanoyl-ACP + NAD+ | cytosol | 1.3.1.9 | SQY_RS09345 | -
enoyl-[acyl-carrier-protein] reductase (NADH) (n-C10:0) | H+ + NADH + trans-Dec-2-enoyl-[acyl-carrier protein] => Decanoyl-ACP (n-C10:0ACP) + NAD+ | cytosol | 1.3.1.9 | SQY_RS09345 | -
3-oxoacyl-[acyl-carrier-protein] synthase (n-C12:0) | Decanoyl-ACP (n-C10:0ACP) + H+ + Malonyl-[acyl-carrier protein] => 3-Oxododecanoyl-[acyl-carrier protein] + acyl carrier protein + CO2 | cytosol | 2.3.1.41 | SQY_RS10825 and SQY_RS10805 | -
3-oxoacyl-[acyl-carrier-protein] reductase (n-C12:0) | 3-Oxododecanoyl-[acyl-carrier protein] + H+ + NADPH <=> (R)-3-Hydroxydodecanoyl-[acyl-carrier protein] + NADP+ | cytosol | 1.1.1.100 | SQY_RS03915 or SQY_RS10810 | -
10-methyl-trans-undec-2-enoyl-ACPNAD+ oxidoreductase (A-specific) | 10-methyl-trans-undec-2-enoyl-ACP + H+ + NADH => 10-methyl-undecanoyl-ACP + NAD+ | cytosol | 1.3.1.9 | SQY_RS09345 | -
10-methyl-undecanoyl-ACPmalonyl-[acyl-carrier-protein] C-acyltransferase (decarboxylating) | 10-methyl-undecanoyl-ACP + H+ + Malonyl-[acyl-carrier protein] => 12-methyl-3-oxo-tridecanoyl-ACP + acyl carrier protein + CO2 | cytosol | 2.3.1.41 | SQY_RS10805 and SQY_RS10825 | -
12-methyl-3-oxo-tridecanoyl-ACPNADP+ oxidoreductase | 12-methyl-3-oxo-tridecanoyl-ACP + H+ + NADPH <=> 12-methyl-3-hydroxy-tridecanoyl-ACP + NADP+ | cytosol | 1.1.1.100 | SQY_RS03915 or SQY_RS10810 | -
enoyl-[acyl-carrier-protein] reductase (NADH) (n-C12:0) | H+ + NADH + trans-Dodec-2-enoyl-[acyl-carrier protein] => Dodecanoyl-ACP (n-C12:0ACP) + NAD+ | cytosol | 1.3.1.9 | SQY_RS09345 | -
3-oxoacyl-[acyl-carrier-protein] synthase (n-C14:0) | Dodecanoyl-ACP (n-C12:0ACP) + H+ + Malonyl-[acyl-carrier protein] => 3-Oxotetradecanoyl-[acyl-carrier protein] + acyl carrier protein + CO2 | cytosol | 2.3.1.41 | SQY_RS10825 and SQY_RS10805 | -
3-oxoacyl-[acyl-carrier-protein] reductase (n-C14:0) | 3-Oxotetradecanoyl-[acyl-carrier protein] + H+ + NADPH <=> (R)-3-Hydroxytetradecanoyl-[acyl-carrier protein] + NADP+ | cytosol | 1.1.1.100 | SQY_RS03915 or SQY_RS10810 | -
12-methyl-trans-tridec-2-enoyl-ACPNAD+ oxidoreductase (A-specific) | 12-methyl-trans-tridec-2-enoyl-ACP + H+ + NADH => 12-methyl-tridecanoyl-ACP + NAD+ | cytosol | 1.3.1.9 | SQY_RS09345 | -
12-methyl-tridecanoyl-ACPmalonyl-[acyl-carrier-protein] C-acyltransferase (decarboxylating) | 12-methyl-tridecanoyl-ACP + H+ + Malonyl-[acyl-carrier protein] => 14-methyl-3-oxo-pentadecanoyl-ACP + acyl carrier protein + CO2 | cytosol | 2.3.1.41 | SQY_RS10805 and SQY_RS10825 | -
14-methyl-3-oxo-pentadecanoyl-ACPNADP+ oxidoreductase | 14-methyl-3-oxo-pentadecanoyl-ACP + H+ + NADPH <=> 14-methyl-3-hydroxy-pentadecanoyl-ACP + NADP+ | cytosol | 1.1.1.100 | SQY_RS10810 or SQY_RS03915 | -
enoyl-[acyl-carrier-protein] reductase (NADH) (n-C14:0) | H+ + NADH + trans-Tetradec-2-enoyl-[acyl-carrier protein] => Myristoyl-ACP (n-C14:0ACP) + NAD+ | cytosol | 1.3.1.9 | SQY_RS09345 | -
3-oxoacyl-[acyl-carrier-protein] synthase (n-C16:0) | H+ + Malonyl-[acyl-carrier protein] + Myristoyl-ACP (n-C14:0ACP) => 3-Oxohexadecanoyl-[acyl-carrier protein] + acyl carrier protein + CO2 | cytosol | 2.3.1.41 | SQY_RS10825 and SQY_RS10805 | -
3-oxoacyl-[acyl-carrier-protein] reductase (n-C16:0) | 3-Oxohexadecanoyl-[acyl-carrier protein] + H+ + NADPH <=> R-3-hydroxypalmitoyl-[acyl-carrier protein] + NADP+ | cytosol | 1.1.1.100 | SQY_RS03915 or SQY_RS10810 | -
14-methyl-trans-pentadec-2-enoyl-ACPNAD+ oxidoreductase (A-specific) | 14-methyl-trans-pentadec-2-enoyl-ACP + H+ + NADH => 14-methyl-pentadecanoyl-ACP + NAD+ | cytosol | 1.3.1.9 | SQY_RS09345 | -
enoyl-[acyl-carrier-protein] reductase (NADH) (n-C16:0) | H+ + NADH + trans-Hexadec-2-enoyl-[acyl-carrier protein] => NAD+ + Palmitoyl-ACP (n-C16:0ACP) | cytosol | 1.3.1.9 | SQY_RS09345 | -
3-oxoacyl-[acyl-carrier-protein] synthase (n-C18:0) | H+ + Malonyl-[acyl-carrier protein] + Palmitoyl-ACP (n-C16:0ACP) => 3-Oxooctadecanoyl-[acyl-carrier protein] + acyl carrier protein + CO2 | cytosol | 2.3.1.41 | SQY_RS10805 and SQY_RS10825 | -
3-oxoacyl-[acyl-carrier-protein] reductase (n-C18:0) | 3-Oxooctadecanoyl-[acyl-carrier protein] + H+ + NADPH <=> (R)-3-Hydroxyoctadecanoyl-[acyl-carrier protein] + NADP+ | cytosol | 1.1.1.100 | SQY_RS03915 or SQY_RS10810 | -
enoyl-[acyl-carrier-protein] reductase (NADH) (n-C18:0) | H+ + NADH + trans-octadec-2-enoyl-[acyl-carrier protein] => NAD+ + Octadecanoyl-ACP (n-C18:0ACP) | cytosol | 1.3.1.9 | SQY_RS09345 | -
enoyl-[acyl-carrier-protein] reductase (NADH) (n-C4:0) | But-2-enoyl-[acyl-carrier protein] + H+ + NADH => Butyryl-ACP (n-C4:0ACP) + NAD+ | cytosol | 1.3.1.9 | SQY_RS09345 | -
3-oxoacyl-[acyl-carrier-protein] synthase (n-C6:0) | Butyryl-ACP (n-C4:0ACP) + H+ + Malonyl-[acyl-carrier protein] => 3-Oxohexanoyl-[acyl-carrier protein] + acyl carrier protein + CO2 | cytosol | 2.3.1.41 | SQY_RS10825 and SQY_RS10805 | -
3-oxoacyl-[acyl-carrier-protein] reductase (n-C6:0) | 3-Oxohexanoyl-[acyl-carrier protein] + H+ + NADPH <=> (R)-3-Hydroxyhexanoyl-[acyl-carrier protein] + NADP+ | cytosol | 1.1.1.100 | SQY_RS10810 or SQY_RS03915 | -
4-methyl-trans-pent-2-enoyl-ACPNAD+ oxidoreductase (A-specific) | 4-methyl-trans-pent-2-enoyl-ACP + H+ + NADH => 4-methyl-pentanoyl-ACP + NAD+ | cytosol | 1.3.1.9 | SQY_RS09345 | -
4-methyl-pentanoyl-ACPmalonyl-[acyl-carrier-protein] C-acyltransferase (decarboxylating) | 4-methyl-pentanoyl-ACP + H+ + Malonyl-[acyl-carrier protein] => 6-methyl-3-oxo-heptanoyl-ACP + acyl carrier protein + CO2 | cytosol | 2.3.1.41 | SQY_RS10825 and SQY_RS10805 | -
6-methyl-3-oxo-heptanoyl-ACPNADP+ oxidoreductase | 6-methyl-3-oxo-heptanoyl-ACP + H+ + NADPH <=> 6-methyl-3-hydroxy-heptanoyl-ACP + NADP+ | cytosol | 1.1.1.100 | SQY_RS03915 or SQY_RS10810 | -
enoyl-[acyl-carrier-protein] reductase (NADH) (n-C6:0) | H+ + NADH + trans-Hex-2-enoyl-[acyl-carrier protein] => Hexanoyl-ACP (n-C6:0ACP) + NAD+ | cytosol | 1.3.1.9 | SQY_RS09345 | -
3-oxoacyl-[acyl-carrier-protein] synthase (n-C8:0) | H+ + Hexanoyl-ACP (n-C6:0ACP) + Malonyl-[acyl-carrier protein] => 3-Oxooctanoyl-[acyl-carrier protein] + acyl carrier protein + CO2 | cytosol | 2.3.1.41 | SQY_RS10825 and SQY_RS10805 | -
3-oxoacyl-[acyl-carrier-protein] reductase (n-C8:0) | 3-Oxooctanoyl-[acyl-carrier protein] + H+ + NADPH <=> (R)-3-Hydroxyoctanoyl-[acyl-carrier protein] + NADP+ | cytosol | 1.1.1.100 | SQY_RS10810 or SQY_RS03915 | -
6-methyl-trans-hept-2-enoyl-ACPNAD+ oxidoreductase (A-specific) | 6-methyl-trans-hept-2-enoyl-ACP + H+ + NADH => 6-methyl-heptanoyl-ACP + NAD+ | cytosol | 1.3.1.9 | SQY_RS09345 | -
6-methyl-heptanoyl-ACPmalonyl-[acyl-carrier-protein] C-acyltransferase (decarboxylating) | 6-methyl-heptanoyl-ACP + H+ + Malonyl-[acyl-carrier protein] => 8-methyl-3-oxo-nonanoyl-ACP + acyl carrier protein + CO2 | cytosol | 2.3.1.41 | SQY_RS10805 and SQY_RS10825 | -
8-methyl-3-oxo-nonanoyl-ACPNADP+ oxidoreductase | 8-methyl-3-oxo-nonanoyl-ACP + H+ + NADPH <=> 8-methyl-3-hydroxy-nonanoyl-ACP + NADP+ | cytosol | 1.1.1.100 | SQY_RS03915 or SQY_RS10810 | -
enoyl-[acyl-carrier-protein] reductase (NADH) (n-C8:0) | H+ + NADH + trans-Oct-2-enoyl-[acyl-carrier protein] => NAD+ + Octanoyl-ACP (n-C8:0ACP) | cytosol | 1.3.1.9 | SQY_RS09345 | -
3-oxoacyl-[acyl-carrier-protein] synthase (n-C10:0) | H+ + Malonyl-[acyl-carrier protein] + Octanoyl-ACP (n-C8:0ACP) => 3-Oxodecanoyl-[acyl-carrier protein] + acyl carrier protein + CO2 | cytosol | 2.3.1.41 | SQY_RS10825 and SQY_RS10805 | -
3-oxoacyl-[acyl-carrier-protein] reductase (n-C10:0) | 3-Oxodecanoyl-[acyl-carrier protein] + H+ + NADPH <=> (R)-3-Hydroxydecanoyl-[acyl-carrier protein] + NADP+ | cytosol | 1.1.1.100 | SQY_RS03915 or SQY_RS10810 | -
8-methyl-trans-non-2-enoyl-ACPNAD+ oxidoreductase (A-specific) | 8-methyl-trans-non-2-enoyl-ACP + H+ + NADH => 8-methyl-nonanoyl-ACP + NAD+ | cytosol | 1.3.1.9 | SQY_RS09345 | -
8-methyl-nonanoyl-ACPmalonyl-[acyl-carrier-protein] C-acyltransferase (decarboxylating) | 8-methyl-nonanoyl-ACP + H+ + Malonyl-[acyl-carrier protein] => 10-methyl-3-oxo-undecanoyl-ACP + acyl carrier protein + CO2 | cytosol | 2.3.1.41 | SQY_RS10805 and SQY_RS10825 | -
10-methyl-3-oxo-undecanoyl-ACPNADP+ oxidoreductase | 10-methyl-3-oxo-undecanoyl-ACP + H+ + NADPH <=> 10-methyl-3-hydroxy-undecanoyl-ACP + NADP+ | cytosol | 1.1.1.100 | SQY_RS10810 or SQY_RS03915 | -
Fatty-Acid- Coenzyme A Ligase (Tetradecanoate) | ATP + CoA + tetradecanoate (n-C14:0) => AMP + Diphosphate + Tetradecanoyl-CoA (n-C14:0CoA) | cytosol | 6.2.1.3 | SQY_RS08855 | -
C160 Fatty Acid Activation | ATP + CoA + Hexadecanoate (n-C16:0) => AMP + Palmitoyl-CoA (n-C16:0CoA) + Diphosphate | cytosol | 6.2.1.3 | SQY_RS08855 | -
Fatty-Acid- Coenzyme A Ligase (Hexadecenoate) | ATP + CoA + Hexadecenoate (n-C16:1) <=> AMP + Hexadecenoyl-CoA (n-C16:1CoA) + Diphosphate | cytosol | - | SQY_RS08855 | -
C180 Fatty Acid Activation | ATP + CoA + octadecanoate (n-C18:0) => AMP + Diphosphate + Stearoyl-CoA (n-C18:0CoA) | cytosol | 6.2.1.3 | SQY_RS08855 | -
C181 Fatty Acid Activation | ATP + CoA + octadecenoate (n-C18:1) => AMP + Octadecenoyl-CoA (n-C18:1CoA) + Diphosphate | cytosol | 6.2.1.3 | SQY_RS08855 | -
fatty-acid--CoA ligase (ANTEISO15) | ATP + CoA + Fatty acid (Anteiso-C15:0) <=> fa4coa,Anteiso-C15:0 CoA Anteisopentadecanoyl-CoA + AMP + Diphosphate | cytosol | 6.2.1.3 | SQY_RS08855 | -
fatty-acid--CoA ligase (ANTEISO17) | ATP + CoA + Fatty acid (Anteiso-C17:0) <=> fa12coa,Anteiso-C17:0 CoA Anteisoheptadecanoyl-CoA + AMP + Diphosphate | cytosol | 6.2.1.3 | SQY_RS08855 | -
fatty-acid--CoA ligase (ISO14) | ATP + CoA + Fatty acid (Iso-C14:0) <=> AMP + fa1coa,Iso-C14:0 CoA Isotetradecanoyl-CoA + Diphosphate | cytosol | 6.2.1.3 | SQY_RS08855 | -
fatty-acid--CoA ligase (ISO15) | ATP + CoA + Fatty acid (Iso-C15:0) <=> AMP + fa3coa,Iso-C15:0 CoA Isopentadecanoyl-CoA + Diphosphate | cytosol | 6.2.1.3 | SQY_RS08855 | -
fatty-acid--CoA ligase (ISO16) | ATP + CoA + Fatty acid (iso-C16:0) <=> AMP + fa6coa,Iso-C16:0 CoA Isohexadecanoyl-CoA + Diphosphate | cytosol | 6.2.1.3 | SQY_RS08855 | -
fatty-acid--CoA ligase (ISO17) | ATP + CoA + Fatty acid (Iso-C17:0) <=> AMP + fa11coa, Iso-C17:0 CoA Isoheptadecanoyl-CoA + Diphosphate | cytosol | 6.2.1.3 | SQY_RS08855 | -
beta-ketoacyl-ACP synthase | Acetyl-ACP + H+ + Malonyl-[acyl-carrier protein] => acyl carrier protein + Acetoacetyl-ACP + CO2 | cytosol | 2.3.1.41 | SQY_RS10825 and SQY_RS10805 | -
3-oxoacyl-[acyl-carrier-protein] reductase (n-C4:0) | Acetoacetyl-ACP + H+ + NADPH <=> (3R)-3-Hydroxyacyl-[acyl-carrier protein] + NADP+ | cytosol | 1.1.1.100 | SQY_RS10810 or SQY_RS03915 | -

Genes: SQY_RS03915, SQY_RS10810, SQY_RS10825, SQY_RS10805, SQY_RS09345, SQY_RS08855

Subsystem: Fatty acid synthesis